pyruvate fermentation to ethanol I in an organism or community that the file does not name
Subsystem of Generated by homology with MetaCyc database (JunGeng/Microbiota-D3), a genome-scale metabolic model of an organism or community that the file does not name. It holds 3 reactions and 2 genes.

reaction | equation | compartment | EC | gene rule | PMID
alcohol dehydrogenase;ethanol dehydrogenase;NAD-dependent alcohol dehydrogenase;ethanol:NAD+ oxidoreductase | ethanol + NAD+ <-> acetaldehyde + NADH + H+ | system | 1.1.1.1 | WP_115639106.1 | -
acetaldehyde dehydrogenase (acylating);acetaldehyde dehydrogenase (acetylating);acylating aldehyde dehydrogenase | acetaldehyde + CoA + NAD+ <-> acetyl-CoA + NADH + H+ | system | 1.2.1.10 | WP_115639106.1 | -
pyruvate formate-lyase;pyruvate formate lyase | acetyl-CoA + formate <-> CoA + pyruvate | system | 2.3.1.54 | WP_003502908.1 | -

Genes: WP_115639106.1, WP_003502908.1